KB1 (AGStecher/OMM12-Resource): poly(ribitol phosphate) wall teichoic acid biosynthesis I (B. subtilis)
Organism: Enterococcus faecalis
5 reactions and 22 genes.

1. ATP phosphohydrolase (protein-secreting) (rxn00062_c0), EC 7.1.2.2, 3.6.3.14
   H2O + ATP => Phosphate + H+ + ADP  (cytosol)
   Genes: ((QQR12124_1 or QQR12897_1) and QQR12899_1) or QQR11448_1 or QQR11530_1 or QQR11651_1 or QQR11654_1 or QQR11655_1 or QQR11755_1 or QQR12211_1 or QQR12340_1 or QQR12341_1 or QQR12362_1 or QQR12363_1 or QQR12608_1 or QQR12834_1 or QQR12912_1 or QQR12913_1 or QQR12969_1 or QQR13004_1 or QQR13015_1
   KEGG R00086; MetaNetX MNXR96131

2. Teichoic acid (unsubstituted) export (rxn10194_c0), EC 7.5.2.4, 3.6.3.40
   Prenol-45n teichoic acid + Peptidoglycan polymer (n-1 subunits) <=> H+ + Undecaprenylphosphate + glycerol teichoic acid (n=45), linked, unsubstituted  (cytosol)
   Genes: QQR12969_1

3. UDP-N-acetyl-D-glucosamine:undecaprenyl-phosphate N-acetyl-D-glucosamine phosphotransferase (rxn08040_c0), EC 2.7.8.33
   UDP-N-acetylglucosamine + Undecaprenylphosphate <=> UMP + Undecaprenyl diphospho N-acetyl-glucosamine  (cytosol)
   Genes: QQR12581_1

4. Teichoic acid (glucose substituted) export (rxn10195_c0), EC 7.5.2.4, 3.6.3.40
   Peptidoglycan polymer (n-1 subunits) + Prenol-45n teichoic acid-glucose substituted <=> H+ + Undecaprenylphosphate + glycerol teichoic acid (n=45), linked, glucose substituted  (cytosol)
   Genes: QQR12969_1

5. Teichoic acid (D-alanine substituted) export (rxn10196_c0), EC 7.5.2.4, 3.6.3.40
   Peptidoglycan polymer (n-1 subunits) + Prenol-45n teichoic acid-alanine substituted <=> H+ + Undecaprenylphosphate + glycerol teichoic acid (n=45), linked, D-ala substituted  (cytosol)
   Genes: QQR12969_1